# Cardiolipin Biosynthesis CL(a-13:0/15:0/15:0/a-25:0) (SMP0311124)

Organism: Mus musculus
Category: Metabolite Pathway / Metabolic

## Summary
Cardiolipin (CL) is an important component of the inner mitochondrial membrane where it constitutes about 20% of the total lipid composition. It is essential for the optimal function of numerous enzymes that are involved in mitochondrial energy metabolism (Wikipedia). Cardiolipin biosynthesis occurs mainly in the mitochondria, but there also exists an alternative synthesis route for CDP-diacylglycerol that takes place in the endoplasmic reticulum. This second route may supplement this pathway. All membrane-localized enzymes are coloured dark green in the image. First, dihydroxyacetone phosphate (or glycerone phosphate) from glycolysis is used by the cytosolic enzyme glycerol-3-phosphate dehydrogenase [NAD(+)] to synthesize sn-glycerol 3-phosphate. Second, the mitochondrial outer membrane enzyme glycerol-3-phosphate acyltransferase esterifies an acyl-group to the sn-1 position of sn-glycerol 3-phosphate to form 1-acyl-sn-glycerol 3-phosphate (lysophosphatidic acid or LPA). Third, the enzyme 1-acyl-sn-glycerol-3-phosphate acyltransferase converts LPA into phosphatidic acid (PA or 1,2-diacyl-sn-glycerol 3-phosphate) by esterifying an acyl-group to the sn-2 position of the glycerol backbone. PA is then transferred to the inner mitochondrial membrane to continue cardiolipin synthesis. Fourth, magnesium-dependent phosphatidate cytidylyltransferase catalyzes the conversion of PA into CDP-diacylglycerol. Fifth, CDP-diacylglycerol--glycerol-3-phosphate 3-phosphatidyltransferase synthesizes phosphatidylglycerophosphate (PGP). Sixth, phosphatidylglycerophosphatase and protein-tyrosine phosphatase dephosphorylates PGP to form phosphatidylglycerol (PG). Last, cardiolipin synthase catalyzes the synthesis of cardiolipin by transferring a phosphatidyl group from a second CDP-diacylglycerol to PG. It requires a divalent metal cation cofactor.

## References
PMID 3027100, PMID 3755721, PMID 3015943, PMID 1721057, PMID 16682971, PMID 16141072